Path2Models BMID000000142077: Xylene degradation
Organism: Clostridium saccharoperbutylacetonicum N1-4(HMT)
3 reactions and 3 genes.
The model assigns no subsystems; reactions are grouped by the KEGG pathway of their KEGG reaction, so a group may be only a fragment of its pathway. Arrows are two-way because the pipeline did not curate directions.

- H(+) + NADH(2-) + acetyl-CoA(4-) ⇌ CoA + acetaldehyde + NAD(+) in the intracellular. acetaldehyde:NAD+ oxidoreductase (CoA-acetylating) (EC 1.2.1.10), encoded by Cspa_c37180.
- H(+) + NADH(2-) + propionyl-CoA(4-) ⇌ CoA + NAD(+) + propanal in the intracellular. propanal:NAD+ oxidoreductase (CoA-acylating) (EC 1.2.1.10, 1.2.1.27), encoded by Cspa_c56880.
- 2-Hydroxy-5-methyl-cis,cis-muconate ⇌ 5-methyl-2-oxo-3-hexene-1,6-dioate in the intracellular. 2-Hydroxy-5-methyl-cis,cis-muconate 2-Oxo-5-methyl-cis-muconate isomerase (EC 5.3.2.-), encoded by Cspa_c17910.

Genes: Cspa_c37180, Cspa_c56880, Cspa_c17910